One subsystem of Path2Models BMID000000141093, a genome-scale metabolic model of Amycolatopsis mediterranei (strain U-32): 37 reactions and 157 genes.
The model assigns no subsystems; reactions are grouped by the KEGG pathway of their KEGG reaction, so a group may be only a fragment of its pathway. Arrows are two-way because the pipeline did not curate directions.

- ADP + phosphate + succinyl-CoA(5-) ⇌ CoA + succinate(2-) + ATP in the intracellular. Succinate:CoA ligase (ADP-forming) (EC 6.2.1.4, 6.2.1.5), encoded by AMED_0802 or AMED_0803 or AMED_4569 or AMED_4570.
- H(+) + succinate(2-) + FAD ⇌ H(+) + FADH2 + fumarate(2-) in the intracellular. Succinate:(acceptor) oxidoreductase (EC 1.3.5.1, 1.3.99.1), encoded by AMED_0849 or AMED_0850 or AMED_0851 or AMED_0852 or AMED_2352 or AMED_2353 or AMED_3219 or AMED_3220 or AMED_3221.
- H2O + fumarate(2-) ⇌ (S)-malate in the intracellular. (S)-malate hydro-lyase (fumarate-forming) (EC 4.2.1.2), encoded by AMED_2567 or AMED_7278 or AMED_7279 or AMED_8062 or MetaCyc_GCZN_2563_MONOMER or MetaCyc_GCZN_7219_MONOMER or MetaCyc_GCZN_7220_MONOMER or MetaCyc_GCZN_7992_MONOMER.
- H(+) + NADH(2-) + oxaloacetate ⇌ NAD(+) + (S)-malate in the intracellular. (S)-malate:NAD+ oxidoreductase (EC 1.1.1.299, 1.1.1.37, 1.1.1.38), encoded by AMED_4640.
- succinyl-CoA(5-) + (S)-malate ⇌ (S)-malyl-CoA + succinate(2-) in the intracellular. succinyl-CoA:malate CoA-transferase (EC 2.8.3.-), encoded by AMED_0802 or AMED_0803 or AMED_4569 or AMED_4570.
- acetyl-CoA(4-) + glyoxylate ⇌ (S)-malyl-CoA in the intracellular. (3S)-3-carboxy-3-hydroxypropanoyl-CoA glyoxylate-lyase (acetyl-CoA-forming) (EC 4.1.3.24), encoded by AMED_0079.
- H(+) + NADH(2-) + acetoacetyl-CoA(4-) ⇌ (S)-3-hydroxybutanoyl-CoA(4-) + NAD(+) in the intracellular. (S)-3-Hydroxybutanoyl-CoA:NAD+ oxidoreductase (EC 1.1.1.157, 1.1.1.211, 1.1.1.35), encoded by AMED_7893 or AMED_4061 or AMED_4765 or AMED_7280 or AMED_7745 or AMED_8937 or AMED_9025.
- H2O + crotonoyl-CoA(4-) ⇌ (S)-3-hydroxybutanoyl-CoA(4-) in the intracellular. (S)-3-Hydroxybutanoyl-CoA hydro-lyase (EC 4.2.1.-, 4.2.1.116, 4.2.1.17, 4.2.1.55), encoded by AMED_0542 or AMED_1614 or AMED_2481 or AMED_2558 or AMED_3377 or AMED_3386 or AMED_3856 or AMED_3863 or AMED_4997 or AMED_6113 or AMED_7199 or AMED_7893 or MetaCyc_GCZN_547_MONOMER or MetaCyc_GCZN_1066_MONOMER or MetaCyc_GCZN_1621_MONOMER or MetaCyc_GCZN_2025_MONOMER or MetaCyc_GCZN_2478_MONOMER or MetaCyc_GCZN_2554_MONOMER or MetaCyc_GCZN_2876_MONOMER or MetaCyc_GCZN_3121_MONOMER or MetaCyc_GCZN_3259_MONOMER or MetaCyc_GCZN_3364_MONOMER or MetaCyc_GCZN_3373_MONOMER or MetaCyc_GCZN_3790_MONOMER or MetaCyc_GCZN_3808_MONOMER or MetaCyc_GCZN_3813_MONOMER or MetaCyc_GCZN_3838_MONOMER or MetaCyc_GCZN_3844_MONOMER or MetaCyc_GCZN_3845_MONOMER or MetaCyc_GCZN_3859_MONOMER or MetaCyc_GCZN_4966_MONOMER or MetaCyc_GCZN_5016_MONOMER or MetaCyc_GCZN_5254_MONOMER or MetaCyc_GCZN_5309_MONOMER or MetaCyc_GCZN_6064_MONOMER or MetaCyc_GCZN_6315_MONOMER or MetaCyc_GCZN_6609_MONOMER or MetaCyc_GCZN_6912_MONOMER or MetaCyc_GCZN_7067_MONOMER or MetaCyc_GCZN_7111_MONOMER or MetaCyc_GCZN_7134_MONOMER or MetaCyc_GCZN_7141_MONOMER or MetaCyc_GCZN_7143_MONOMER or MetaCyc_GCZN_7147_MONOMER or MetaCyc_GCZN_7163_MONOMER or MetaCyc_GCZN_7211_MONOMER or MetaCyc_GCZN_7692_MONOMER or MetaCyc_GCZN_8325_MONOMER or MetaCyc_GCZN_8537_MONOMER.
- H(+) + NADH(2-) + (6R)-5,10-methylenetetrahydrofolate ⇌ 5-methyltetrahydrofolate(2-) + NAD(+) in the intracellular. 5-methyltetrahydrofolate:NAD+ oxidoreductase (EC 1.5.1.20), encoded by AMED_2326 or MetaCyc_GCZN_2324_MONOMER.
- H2O + cis-aconitate(3-) ⇌ isocitrate(3-) in the intracellular. isocitrate hydro-lyase (cis-aconitate-forming) (EC 4.2.1.3), encoded by AMED_4955.
- CO(2) + 2-oxoglutarate + NADPH ⇌ NADP(+) + isocitrate(3-) in the intracellular. Isocitrate:NADP+ oxidoreductase (decarboxylating) (EC 1.1.1.42), encoded by AMED_0833.
- H(+) + 3-oxopropanoate + NADPH ⇌ NADP(+) + 3-hydroxypropanoate in the intracellular. 3-hydroxypropionate:NADP+ oxidoreductase (EC 1.1.1.-, 1.1.1.298), encoded by AMED_6901 or AMED_5328.
- diphosphate(3-) + 3-hydroxypropanoyl-CoA(4-) + AMP ⇌ CoA + ATP + 3-hydroxypropanoate in the intracellular. 3-hydroxypropionate:CoA ligase (AMP-forming) (EC 6.2.1.36), encoded by MetaCyc_GCZN_8191_MONOMER.
- H(+) + malonyl-CoA(5-) + NADPH ⇌ CoA + 3-oxopropanoate + NADP(+) in the intracellular. 3-oxopropanoate:NADP+ oxidoreductase (CoA-malonylating) (EC 1.2.1.-, 1.2.1.18, 1.2.1.75), encoded by AMED_3044 or AMED_6635.
- (6R)-5,10-methylenetetrahydrofolate + NADP(+) ⇌ (6R)-5,10-methenyltetrahydrofolate + NADPH in the intracellular. 5,10-methylenetetrahydrofolate:NADP+ oxidoreductase (EC 1.5.1.5), encoded by AMED_0819 or MetaCyc_GCZN_828_MONOMER.
- H2O + (6R)-5,10-methenyltetrahydrofolate ⇌ H(+) + 10-formyltetrahydrofolate(2-) in the intracellular. 5,10-Methenyltetrahydrofolate 5-hydrolase (decyclizing) (EC 3.5.4.9, 6.3.4.3), encoded by AMED_0819 or MetaCyc_GCZN_828_MONOMER.
- ATP + formate + (6S)-5,6,7,8-tetrahydrofolate ⇌ 10-formyltetrahydrofolate(2-) + ADP + phosphate in the intracellular. Formate:tetrahydrofolate ligase (ADP-forming) (EC 3.5.4.9, 6.3.4.3), encoded by AMED_0806 or AMED_0807 or MetaCyc_GCZN_828_MONOMER.
- formate + NADP(+) ⇌ CO(2) + NADPH in the intracellular. formate:NADP+ oxidoreductase (EC 1.2.1.2, 1.2.1.43), encoded by AMED_3203 or AMED_3205 or AMED_4577 or AMED_5738 or AMED_5740 or MetaCyc_GCZN_4550_MONOMER or MetaCyc_GCZN_4552_MONOMER or MetaCyc_GCZN_6671_MONOMER.
- 2 H(+) + CO(2) + 2 reduced ferredoxin + succinyl-CoA(5-) ⇌ CoA + 2 oxidized ferredoxin + 2-oxoglutarate in the intracellular. 2-oxoglutarate:ferredoxin oxidoreductase (decarboxylating) (EC 1.2.7.3), encoded by AMED_0540 or AMED_0541 or AMED_0920 or AMED_2095 or AMED_2168 or AMED_2169 or AMED_6934.
- H(+) + CO(2) + reduced ferredoxin + acetyl-CoA(4-) ⇌ CoA + oxidized ferredoxin + pyruvate in the intracellular. pyruvate:ferredoxin 2-oxidoreductase (CoA-acetylating) (EC 1.2.7.-, 1.2.7.1), encoded by AMED_0920 or AMED_1985 or AMED_2095 or AMED_2113 or AMED_2169 or AMED_6934 or AMED_7569 or AMED_7570 or AMED_7571 or AMED_9216 or AMED_9217 or AMED_9218.
- pyruvate + ATP + bicarbonate ⇌ H(+) + oxaloacetate + ADP + phosphate in the intracellular. Pyruvate:carbon-dioxide ligase (ADP-forming) (EC 6.4.1.1), encoded by AMED_1761 or MetaCyc_GCZN_1769_MONOMER.
- CoA + citrate + ATP ⇌ acetyl-CoA(4-) + oxaloacetate + ADP + phosphate in the intracellular. acetyl-CoA:oxaloacetate C-acetyltransferase [(pro-S)-carboxymethyl-forming, ADP-phosphorylating] (EC 2.3.3.8, 4.1.3.6), encoded by AMED_4853 or AMED_8426 or AMED_8451 or AMED_0078 or AMED_7131.
- diphosphate(3-) + AMP + acetyl-CoA(4-) ⇌ CoA + acetate + ATP in the intracellular. Acetate:CoA ligase (AMP-forming) (EC 6.2.1.1), encoded by AMED_4996 or AMED_5340 or AMED_8817 or MetaCyc_GCZN_2416_MONOMER or MetaCyc_GCZN_3347_MONOMER or MetaCyc_GCZN_4965_MONOMER or MetaCyc_GCZN_5310_MONOMER or MetaCyc_GCZN_8744_MONOMER.
- acetyl phosphate(2-) + ADP ⇌ acetate + ATP in the intracellular. ATP:acetate phosphotransferase (EC 2.7.2.1, 2.7.2.15), encoded by AMED_5469 or AMED_6574 or MetaCyc_GCZN_5438_MONOMER or MetaCyc_GCZN_6517_MONOMER.
- CoA + acetoacetyl-CoA(4-) ⇌ 2 acetyl-CoA(4-) in the intracellular. Acetyl-CoA:acetyl-CoA C-acetyltransferase (EC 2.3.1.16, 2.3.1.9), encoded by AMED_1578 or AMED_2550 or AMED_2555 or AMED_3382 or AMED_3836 or AMED_6955 or AMED_7200 or AMED_7894 or AMED_8108 or AMED_9234.
- H(+) + malonyl-CoA(5-) + ADP + phosphate ⇌ acetyl-CoA(4-) + ATP + bicarbonate in the intracellular. Acetyl-CoA:carbon-dioxide ligase (ADP-forming) (EC 6.4.1.2), encoded by AMED_0745 or AMED_0934 or AMED_7921.
- H(+) + (S)-methylmalonyl-CoA(5-) + ADP + phosphate ⇌ ATP + bicarbonate + propionyl-CoA(4-) in the intracellular. Propanoyl-CoA:carbon-dioxide ligase (ADP-forming) (EC 6.4.1.3), encoded by AMED_0946 or AMED_2888.
- glyoxylate + propionyl-CoA(4-) ⇌ (2R,3S)-β-methylmalyl-CoA in the intracellular. L-erythro-3-Methylmalyl-CoA glyoxylate-lyase (propanoyl-CoA-forming) (EC 4.1.3.24), encoded by AMED_0079.
- acetyl-CoA(4-) + pyruvate ⇌ (3S)-citramalyl-CoA(5-) in the intracellular. (3S)-citramalyl-CoA pyruvate-lyase (acetyl-CoA-forming) (EC 4.1.3.22, 4.1.3.24, 4.1.3.25), encoded by AMED_0079.
- CoA + acetyl phosphate(2-) ⇌ acetyl-CoA(4-) + phosphate in the intracellular. acetyl-CoA:phosphate acetyltransferase (EC 2.3.1.8), no gene assigned.
- H(+) + oxaloacetate + phosphate ⇌ CO(2) + H2O + phosphoenolpyruvate in the intracellular. phosphate:oxaloacetate carboxy-lyase (adding phosphate;phosphoenolpyruvate-forming) (EC 4.1.1.31), encoded by AMED_9253.
- H2O + pyruvate + ATP ⇌ 2 H(+) + AMP + phosphoenolpyruvate + phosphate in the intracellular. ATP:pyruvate,water phosphotransferase (EC 2.7.9.2), encoded by AMED_5423 or AMED_2469.
- pyruvate + ATP + phosphate ⇌ H(+) + diphosphate(3-) + AMP + phosphoenolpyruvate in the intracellular. ATP:pyruvate,phosphate phosphotransferase (EC 2.7.9.1), encoded by MetaCyc_GCZN_5392_MONOMER.
- H2O + cis-aconitate(3-) ⇌ citrate in the intracellular. citrate hydro-lyase (cis-aconitate-forming) (EC 4.2.1.3, 4.2.1.4), encoded by AMED_4955 or MetaCyc_GCZN_4924_MONOMER.
- succinyl-CoA(5-) ⇌ (R)-methylmalonyl-CoA(5-) in the intracellular. (R)-Methylmalonyl-CoA CoA-carbonylmutase (EC 5.4.99.2), encoded by AMED_0913 or AMED_0914 or AMED_2498.
- (R)-methylmalonyl-CoA(5-) ⇌ (S)-methylmalonyl-CoA(5-) in the intracellular. Methylmalonyl-CoA epimerase (EC 5.1.99.1), encoded by AMED_1577.
- H2O + acryloyl-CoA(4-) ⇌ 3-hydroxypropanoyl-CoA(4-) in the intracellular. 3-Hydroxypropionyl-CoA hydro-lyase (EC 4.2.1.116, 4.2.1.17), encoded by AMED_0542 or AMED_1614 or AMED_2481 or AMED_2558 or AMED_3377 or AMED_3386 or AMED_3856 or AMED_3863 or AMED_4997 or AMED_6113 or AMED_7199 or AMED_7893 or MetaCyc_GCZN_8191_MONOMER.

Genes: AMED_4996, AMED_5340, AMED_8817, MetaCyc_GCZN_2416_MONOMER, MetaCyc_GCZN_3347_MONOMER, MetaCyc_GCZN_4965_MONOMER, MetaCyc_GCZN_5310_MONOMER, MetaCyc_GCZN_8744_MONOMER, AMED_0540, AMED_0541, AMED_0920, AMED_2095, AMED_2168, AMED_2169, AMED_6934, AMED_0802, AMED_0803, AMED_4569, AMED_4570, AMED_2567, AMED_7278, AMED_7279, AMED_8062, MetaCyc_GCZN_2563_MONOMER, MetaCyc_GCZN_7219_MONOMER, MetaCyc_GCZN_7220_MONOMER, MetaCyc_GCZN_7992_MONOMER, AMED_4955, MetaCyc_GCZN_4924_MONOMER, AMED_4640, AMED_1761, MetaCyc_GCZN_1769_MONOMER, AMED_7893, AMED_4061, AMED_4765, AMED_7280, AMED_7745, AMED_8937, AMED_9025, AMED_0542, AMED_1614, AMED_2481, AMED_2558, AMED_3377, AMED_3386, AMED_3856, AMED_3863, AMED_4997, AMED_6113, AMED_7199, MetaCyc_GCZN_547_MONOMER, MetaCyc_GCZN_1066_MONOMER, MetaCyc_GCZN_1621_MONOMER, MetaCyc_GCZN_2025_MONOMER, MetaCyc_GCZN_2478_MONOMER, MetaCyc_GCZN_2554_MONOMER, MetaCyc_GCZN_2876_MONOMER, MetaCyc_GCZN_3121_MONOMER, MetaCyc_GCZN_3259_MONOMER, MetaCyc_GCZN_3364_MONOMER, MetaCyc_GCZN_3373_MONOMER, MetaCyc_GCZN_3790_MONOMER, MetaCyc_GCZN_3808_MONOMER, MetaCyc_GCZN_3813_MONOMER, MetaCyc_GCZN_3838_MONOMER, MetaCyc_GCZN_3844_MONOMER, MetaCyc_GCZN_3845_MONOMER, MetaCyc_GCZN_3859_MONOMER, MetaCyc_GCZN_4966_MONOMER, MetaCyc_GCZN_5016_MONOMER, MetaCyc_GCZN_5254_MONOMER, MetaCyc_GCZN_5309_MONOMER, MetaCyc_GCZN_6064_MONOMER, MetaCyc_GCZN_6315_MONOMER, MetaCyc_GCZN_6609_MONOMER, MetaCyc_GCZN_6912_MONOMER, MetaCyc_GCZN_7067_MONOMER, MetaCyc_GCZN_7111_MONOMER, MetaCyc_GCZN_7134_MONOMER, MetaCyc_GCZN_7141_MONOMER, MetaCyc_GCZN_7143_MONOMER, MetaCyc_GCZN_7147_MONOMER, MetaCyc_GCZN_7163_MONOMER, MetaCyc_GCZN_7211_MONOMER, MetaCyc_GCZN_7692_MONOMER, MetaCyc_GCZN_8325_MONOMER, MetaCyc_GCZN_8537_MONOMER, AMED_1578, AMED_2550, AMED_2555, AMED_3382, AMED_3836, AMED_6955, AMED_7200, AMED_7894, AMED_8108, AMED_9234, AMED_6901, AMED_5328, AMED_0913, AMED_0914, AMED_2498, AMED_1577, AMED_0946, AMED_2888, MetaCyc_GCZN_8191_MONOMER, AMED_5469, AMED_6574, MetaCyc_GCZN_5438_MONOMER, MetaCyc_GCZN_6517_MONOMER, AMED_0833, AMED_5423, AMED_2469, AMED_0745, AMED_0934, AMED_7921, AMED_0079, AMED_3044, AMED_6635, AMED_0849, AMED_0850, AMED_0851, AMED_0852, AMED_2352, AMED_2353, AMED_3219, AMED_3220, AMED_3221, AMED_2326, MetaCyc_GCZN_2324_MONOMER, AMED_0819, MetaCyc_GCZN_828_MONOMER, AMED_0806, AMED_0807, AMED_1985, AMED_2113, AMED_7569, AMED_7570, AMED_7571, AMED_9216, AMED_9217, AMED_9218, AMED_4853, AMED_8426, AMED_8451, AMED_0078, AMED_7131, AMED_9253, AMED_3203, AMED_3205, AMED_4577, AMED_5738, AMED_5740, MetaCyc_GCZN_4550_MONOMER, MetaCyc_GCZN_4552_MONOMER, MetaCyc_GCZN_6671_MONOMER, MetaCyc_GCZN_5392_MONOMER

Subsystem: Carbon fixation pathways in prokaryotes